Citrate Lyase Activation (SMP0489793)

Organism: Mitsuokella multacida DSM 20544
Category: Metabolite Pathway / Metabolic
Propagated by homology from SMP0002087

Description:
The citrate lyase activation starts with a 3-dephospho-CoA reacting with ATP and a hydrogen ion through a triphosphoribosyl-dephospho-CoA synthase resulting in a adenine and a 2'-(5'-triphospho-alpha-D-ribosyl)-3'-dephospho-CoA. The latter compound in turn reacts with with a citrate lyase acyl-carrier protein through a apo-citrate lyase phosphoribosyl-dephospho-CoA transferase resulting in the release of a pyrophosphate and a hydrogen ion and a holo citrate lyase acyl-carrier protein.This protein complex can either react with a hydrogen ion and a acetate resulting in the release of a water and an acetyl-holo citrate lyase acyl-carrier protein. The holo acyl-carrier protein creacts with an ATP and an acetate through a citrate lyase synthase resulting in the release of an AMP, a pyrophosphate and an acetyl-holo citrate lyase acyl-ccarrier protein. The holo citrate lyase acyl-carrier protein can also interact with an S-acetyl phosphopantethiene resulting in the release of a 4-phosphopantethiene and an acetyl-holo citrate lyase acyl-carrier protein.